Terpenoid backbone biosynthesis in Enterococcus faecalis B2685
Subsystem of AGORA2 Enterococcus faecalis B2685, a genome-scale metabolic model of Enterococcus faecalis B2685, version 2.01. It holds 12 reactions and 6 genes.

1. 1-deoxy-D-xylulose 5-phosphate synthase, EC 4.1.3.37
   Glyceraldehyde 3-phosphate + H+ + Pyruvate → CO2 + 1-deoxy-D-xylulose 5-phosphate  (cytosol)

2. 1-deoxy-D-xylulose reductoisomerase, EC 1.1.1.267
   1-deoxy-D-xylulose 5-phosphate + H+ + NADPH → 2-C-methyl-D-erythritol 4-phosphate + NADP+  (cytosol)

3. 2-C-methyl-D-erythritol 4-phosphate cytidylyltransferase, EC 2.7.7.60
   2-C-methyl-D-erythritol 4-phosphate + CTP + H+ → 4-(cytidine 5-diphospho)-2-C-methyl-D-erythritol + Diphosphate  (cytosol)
   Genes: SOI_RS15260

4. 4-(cytidine 5-diphospho)-2-C-methyl-D-erythritol kinase, EC 2.7.1.148
   4-(cytidine 5-diphospho)-2-C-methyl-D-erythritol + ATP → 2-phospho-4-(cytidine 5-diphospho)-2-C-methyl-D-erythritol + ADP + H+  (cytosol)
   Genes: SOI_RS04455

5. 2-C-methyl-D-erythritol 2,4-cyclodiphosphate synthase, EC 4.6.1.12
   2-phospho-4-(cytidine 5-diphospho)-2-C-methyl-D-erythritol → 2-C-methyl-D-erythritol 2,4-cyclodiphosphate + CMP  (cytosol)
   Genes: SOI_RS04410

6. 2C-methyl-D-erythritol 2,4 cyclodiphosphate dehydratase, EC 1.17.7.1
   2-C-methyl-D-erythritol 2,4-cyclodiphosphate + NADH → 1-hydroxy-2-methyl-2-(E)-butenyl 4-diphosphate + H2O + NAD+  (cytosol)

7. 1-hydroxy-2-methyl-2-(E)-butenyl 4-diphosphate reductase (dmpp), EC 1.17.1.2
   1-hydroxy-2-methyl-2-(E)-butenyl 4-diphosphate + H+ + NADH → Dimethylallyl diphosphate + H2O + NAD+  (cytosol)

8. geranylgeranyltranstransferase, EC 2.5.1.81
   2-trans,6-trans,10-trans-geranylgeranyl diphosphate(3-) + Isopentenyl diphosphate → all-trans-Pentaprenyl diphosphate + Diphosphate  (cytosol)
   Genes: (SOI_RS14680 or SOI_RS20320) or SOI_RS20315

9. trans-pentaprenyltranstransferase, EC 2.5.1.90
   Isopentenyl diphosphate + all-trans-Pentaprenyl diphosphate → all-trans-Hexaprenyl diphosphate + Diphosphate  (cytosol)
   Genes: (SOI_RS20320 or SOI_RS14680) or SOI_RS20315

10. trans-hexaprenyltranstransferase, EC 2.5.1.30
   all-trans-Hexaprenyl diphosphate + Isopentenyl diphosphate → all-trans-Heptaprenyl diphosphate + Diphosphate  (cytosol)
   Genes: (SOI_RS20320 or SOI_RS14680) and SOI_RS20315

11. all-trans-Heptaprenyltransferase, EC 2.5.1.90
   all-trans-Heptaprenyl diphosphate + Isopentenyl diphosphate → all-trans-Octaprenyl diphosphate + Diphosphate  (cytosol)

12. prenyl transferase, EC 2.5.1.30
   Farnesyl diphosphate + 4 Isopentenyl diphosphate → all-trans-Heptaprenyl diphosphate + 4 Diphosphate  (cytosol)